Riboflavin metabolism in Tannerella forsythia (strain ATCC 43037 / JCM 10827 / FDC 338)
Subsystem of Path2Models BMID000000140859, a genome-scale metabolic model of Tannerella forsythia (strain ATCC 43037 / JCM 10827 / FDC 338). It holds 11 reactions and 11 genes.
The model assigns no subsystems; reactions are grouped by the KEGG pathway of their KEGG reaction, so a group may be only a fragment of its pathway. Arrows are two-way because the pipeline did not curate directions.

1. ATP:FMN adenylyltransferase, EC 2.7.7.2
   H(+) + ATP + flavin mononucleotide <=> diphosphate(3-) + FAD  (intracellular)
   Genes: ribF [BFO_1629] or MetaCyc_GHRQ_1624_MONOMER

2. GTP 7,8-8,9-dihydrolase (diphosphate-forming), EC 3.5.4.25
   3 H2O + GTP <=> 2 H(+) + diphosphate(3-) + formate + 2,5-diamino-4-hydroxy-6-(5-phosphonatoribosylamino)pyrimidine(3-)  (intracellular)
   Genes: BFO_RS07265 [BFO_1666] or MetaCyc_GHRQ_1661_MONOMER

3. 2,5-Diamino-6-hydroxy-4-(5-phosphoribosylamino)-pyrimidine 2-aminohydrolase, EC 3.5.4.26
   H(+) + H2O + 2,5-diamino-4-hydroxy-6-(5-phosphonatoribosylamino)pyrimidine(3-) <=> NH4(+) + 5-amino-6-(5-phospho-D-ribosylamino)uracil  (intracellular)
   Genes: ribD [BFO_1441] or MetaCyc_GHRQ_1439_MONOMER

4. 5-amino-6-(5-phosphoribitylamino)uracil:NADP+ 1'-oxidoreductase, EC 1.1.1.193
   H(+) + 5-amino-6-(5-phospho-D-ribosylamino)uracil + NADPH <=> 5-amino-6-(5-phospho-D-ribitylamino)uracil + NADP(+)  (intracellular)
   Genes: ribD [BFO_1441] or MetaCyc_GHRQ_1439_MONOMER

5. R07280, EC 3.1.3.-
   5-amino-6-(D-ribitylamino)uracil + phosphate <=> 5-amino-6-(5-phospho-D-ribitylamino)uracil + H2O  (intracellular)

6. D-ribulose 5-phosphate formate-lyase (L-3,4-dihydroxybutan-2-one 4-phosphate-forming), EC 4.1.99.12
   H(+) + 1-deoxy-L-glycero-tetrulose 4-phosphate + formate <=> D-ribulose 5-phosphate(2-)  (intracellular)
   Genes: BFO_RS07265 [BFO_1666] or MetaCyc_GHRQ_1661_MONOMER

7. riboflavin-5-phosphate phosphohydrolase (acid optimum), EC 3.1.3.-, 3.1.3.2
   H2O + flavin mononucleotide <=> riboflavin + phosphate  (intracellular)
   Genes: BFO_RS03465 [BFO_0781]

8. ATP:riboflavin 5'-phosphotransferase, EC 2.7.1.26
   H(+) + flavin mononucleotide + ADP <=> riboflavin + ATP  (intracellular)
   Genes: ribF [BFO_1629] or MetaCyc_GHRQ_1624_MONOMER

9. 6,7-Dimethyl-8-(1-D-ribityl)lumazine:6,7-dimethyl-8-(1-D-ribityl)lumazine 2,3-butanediyltransferase, EC 2.5.1.9
   H(+) + riboflavin + 5-amino-6-(D-ribitylamino)uracil <=> H(+) + 2 6,7-dimethyl-8-(1-D-ribityl)lumazine  (intracellular)
   Genes: BFO_RS01050 [BFO_0229] or MetaCyc_GHRQ_228_MONOMER

10. 5-amino-6-(D-ribitylamino)uracil butanedionetransferase, EC 2.5.1.78, 2.5.1.9
   H(+) + 6,7-dimethyl-8-(1-D-ribityl)lumazine + 2 H2O + phosphate <=> H(+) + 1-deoxy-L-glycero-tetrulose 4-phosphate + 5-amino-6-(D-ribitylamino)uracil  (intracellular)
   Genes: ribH [BFO_0602] or MetaCyc_GHRQ_601_MONOMER

11. CTP:riboflavin 5'-phosphotransferase, EC 2.7.1.161
   H(+) + CDP + flavin mononucleotide <=> riboflavin + CTP(3-)  (intracellular)
   Genes: ribF [BFO_1629]